A KEGG organism pathway
Organism: Brucella sp. BO3 (Prokaryotes > Bacteria > Alphaproteobacteria > Brucella)
Derived from the reference map by orthology, which does not show that the pathway is active here.
Only part of this genome's gene assignments is listed here.

Reaction sequence 1 (genes listed for only part of it):
1) Propanoyl-CoA => (S)-Methylmalonyl-CoA. Reaction R01859.
2) (S)-Methylmalonyl-CoA <=> (R)-Methylmalonyl-CoA. (R)-Methylmalonyl-CoA <=> (S)-Methylmalonyl-CoA (R02765, EC 5.1.99.1). Catalysed by methylmalonyl-CoA/ethylmalonyl-CoA epimerase: mce (GRI33_03720).
3) (R)-Methylmalonyl-CoA <=> Succinyl-CoA (R00833, EC 5.4.99.2). Catalysed by methylmalonyl-CoA mutase: scpA (GRI33_05450).

Further reactions:
  [Dihydrolipoyllysine-residue (2-methylpropanoyl)transferase] S-(3-methylbutanoyl)dihydrolipoyllysine => 3-Methylbutanoyl-CoA + Enzyme N6-(dihydrolipoyl)lysine. 3-Methylbutanoyl-CoA + Enzyme N6-(dihydrolipoyl)lysine <=> CoA + [Dihydrolipoyllysine-residue (2-methylpropanoyl)transferase] S-(3-methylbutanoyl)dihydrolipoyllysine (R04097, EC 2.3.1.168). Catalysed by 2-oxoisovalerate dehydrogenase E2 component (dihydrolipoyl transacylase): GRI33_14095.
  Enzyme N6-(dihydrolipoyl)lysine => Enzyme N6-(lipoyl)lysine. Enzyme N6-(dihydrolipoyl)lysine + NAD+ <=> Enzyme N6-(lipoyl)lysine + NADH + H+ (R07618, EC 1.8.1.4). Catalysed by dihydrolipoyl dehydrogenase: lpdA (GRI33_04320).
  3-Methylcrotonyl-CoA => 3-Methylglutaconyl-CoA. ATP + 3-Methylcrotonyl-CoA + HCO3- <=> ADP + Orthophosphate + 3-Methylglutaconyl-CoA (R04138, EC 6.4.1.4). Catalysed by 3-methylcrotonyl-CoA carboxylase alpha subunit: GRI33_00080.
  [Dihydrolipoyllysine-residue (2-methylpropanoyl)transferase] S-(2-methylbutanoyl)dihydrolipoyllysine => (S)-2-Methylbutanoyl-CoA + Enzyme N6-(dihydrolipoyl)lysine. (S)-2-Methylbutanoyl-CoA + Enzyme N6-(dihydrolipoyl)lysine <=> CoA + [Dihydrolipoyllysine-residue (2-methylpropanoyl)transferase] S-(2-methylbutanoyl)dihydrolipoyllysine (R03174, EC 2.3.1.168). Catalysed by 2-oxoisovalerate dehydrogenase E2 component (dihydrolipoyl transacylase): GRI33_14095.
  2-Methylbut-2-enoyl-CoA => (2S,3S)-3-Hydroxy-2-methylbutanoyl-CoA. (2S,3S)-3-Hydroxy-2-methylbutanoyl-CoA <=> 2-Methylbut-2-enoyl-CoA + H2O (R04204, EC 4.2.1.17). Catalysed by enoyl-CoA hydratase: GRI33_12795.
  Acetyl-CoA <=> Acetoacetyl-CoA. 2 Acetyl-CoA <=> CoA + Acetoacetyl-CoA (R00238, EC 2.3.1.9). Catalysed by acetyl-CoA C-acetyltransferase: GRI33_13350, GRI33_14915.
  [Dihydrolipoyllysine-residue (2-methylpropanoyl)transferase] S-(2-methylpropanoyl)dihydrolipoyllysine => 2-Methylpropanoyl-CoA + Enzyme N6-(dihydrolipoyl)lysine. 2-Methylpropanoyl-CoA + Enzyme N6-(dihydrolipoyl)lysine <=> CoA + [Dihydrolipoyllysine-residue (2-methylpropanoyl)transferase] S-(2-methylpropanoyl)dihydrolipoyllysine (R02662, EC 2.3.1.168). Catalysed by 2-oxoisovalerate dehydrogenase E2 component (dihydrolipoyl transacylase): GRI33_14095.
  2-Methylprop-2-enoyl-CoA => (S)-3-Hydroxyisobutyryl-CoA. 2-Methylprop-2-enoyl-CoA + H2O <=> (S)-3-Hydroxyisobutyryl-CoA (R04224, EC 4.2.1.17). Catalysed by enoyl-CoA hydratase: GRI33_12795.
  (S)-3-Hydroxyisobutyrate <=> (S)-Methylmalonate semialdehyde. (S)-3-Hydroxyisobutyrate + NAD+ <=> (S)-Methylmalonate semialdehyde + NADH + H+ (R05066, EC 1.1.1.31). Catalysed by 3-hydroxyisobutyrate dehydrogenase: mmsB (GRI33_06035).
  (S)-Methylmalonate semialdehyde => Methylmalonate. (S)-Methylmalonate semialdehyde + NAD+ + H2O <=> Methylmalonate + NADH + H+ (R03869, EC 1.2.1.3). Catalysed by aldehyde dehydrogenase (NAD+): GRI33_12475.
  3-Methylcrotonyl-CoA <=> 3-Hydroxyisovaleryl-CoA. 3-Hydroxyisovaleryl-CoA <=> 3-Methylcrotonyl-CoA + H2O (R04137, EC 4.2.1.17). Catalysed by enoyl-CoA hydratase: GRI33_12795.
  2-Methyl-3-oxopropanoate => Propanoyl-CoA. 2-Methyl-3-oxopropanoate + CoA + NAD+ <=> Propanoyl-CoA + CO2 + NADH + H+ (R00922, EC 1.2.1.27). Catalysed by malonate-semialdehyde dehydrogenase (acetylating) / methylmalonate-semialdehyde dehydrogenase: mmsA (GRI33_08990).

The pathway described above: Valine, leucine and isoleucine degradation - Brucella sp. BO3
KEGG pathway brub00280
Class: Metabolism > Amino acid metabolism

Modules complete in this genome:
  Leucine degradation, leucine => acetoacetate + acetyl-CoA (M00036)
